Porphyrin and chlorophyll metabolism in an organism or community that the file does not name
Subsystem of 1313.39228 (emmamglass/PATHGENN), a genome-scale metabolic model of an organism or community that the file does not name. It holds 9 reactions and 13 genes.
The model file names no subsystems; reactions are grouped by the subsystem or pathway that their identifiers have in BiGG, VMH, KEGG or MetaCyc, so a group may be only a fragment of its pathway.
Identifiers like fpra:CG447_11805 are KEGG genes, often of other species, which seem to stand in for this genome's matching genes.

reaction | equation | compartment | EC | gene rule | PMID
S-Adenosyl-L-Methionine:Cobalt-Precorrin-5B (C1)-Methyltransferase | S-Adenosyl-L-methionine + Cobalt-precorrin 5B <-> S-Adenosyl-homocysteine + Cobalt-precorrin 6 + H+ | cytosol | 2.1.1.195 | fpra:CG447_11805 or fpr:FP2_02770 or pth:PTH_0951 or fpa:FPR_29210 | -
Uroporphyrinogen Methyltransferase | 2 S-Adenosyl-L-methionine + UroporphyrinogenIII <-> Precorrin 2 + 2 S-Adenosyl-homocysteine + H+ | cytosol | 2.1.1.107 | tvu:AB849_013105 | -
Anaerobic Cobalt Chelatase | Co2+ + Sirohydrochlorin <-> Cobalt-precorrin 2 + 2 H+ | cytosol | 4.99.1.3 | kal:KALB_1452 or lgo:JCM16774_2166 | -
Coproporphyrinogen-Iii:S-Adenosyl-L-Methionine Oxidoreductase(Decarboxylating) | CoproporphyrinogenIII + 2 S-Adenosyl-L-methionine <-> ProtoporphyrinogenIX + 2 5'-Deoxyadenosine + 2 CO2 + 2 L-Methionine | cytosol | 1.3.98.3, 1.3.99.22 | bwh:A9C19_05950 | -
Hydroxymethylbilane hydro-lyase(cyclizing) | Hydroxymethylbilane <-> UroporphyrinogenIII + H2O | cytosol | 4.2.1.75 | tvu:AB849_013105 | -
adenosylcobyric acid synthase (glutamine-hydrolysing) | Adenosyl cobyrinate diamide + 4 H2O + 4 ATP + 4 L-Glutamine <-> Adenosylcobyric acid + 4 ADP + 4 Phosphate + 4 L-Glutamate + 4 H+ | cytosol | 6.3.5.10 | cbb:CLD_3646 | -
CobT | Dimethylbenzimidazole + Nicotinate ribonucleotide <-> H+ + Niacin + alpha-Ribazole 5'-phosphate | cytosol | 2.4.2.21 | bpsa:BBU_1201 | -
alpha-ribazole 5-phosphate phosphatase | alpha-Ribazole 5'-phosphate + H2O -> alpha-Ribazole + Phosphate | cytosol | 3.1.3.73 | thep:DYI95_010310 or bpro:PMF13cell1_03450 | -
FCLT | Protoporphyrin + Fe2+ <-> Heme + 2 H+ | cytosol | 4.99.1.1 | std:SPPN_05065 | -